Pathway: Ubiquinone and other terpenoid-quinone biosynthesis - Bifidobacterium adolescentis BBMN23
KEGG pathway bado00130
Organism: Bifidobacterium adolescentis BBMN23 (Prokaryotes > Bacteria > Actinomycetota > Bifidobacterium)
Projected from a reference pathway through KEGG orthologs, so not all of it need apply to this organism.
Only part of this genome's gene assignments is listed here.
Class: Metabolism > Metabolism of cofactors and vitamins

Reactions:
* 1,4-Dihydroxy-2-naphthoate + all-trans-Polyprenyl diphosphate => Demethylmenaquinol. all-trans-Polyprenyl diphosphate + 1,4-Dihydroxy-2-naphthoate <=> Demethylmenaquinol + Diphosphate + CO2 (R10757, EC 2.5.1.74). Catalysed by 1,4-dihydroxy-2-naphthoate polyprenyltransferase: BBMN23_0407.
